# Peroxisome - Pseudoalteromonas sp. CF6-2
KEGG pathway pscf04146
Organism: Pseudoalteromonas sp. CF6-2 (Prokaryotes > Bacteria > other Gammaproteobacteria > Pseudoalteromonas)
Derived from the reference map by orthology, which does not show that the pathway is active here.
Only part of this genome's gene assignments is listed here.
Class: Cellular Processes > Transport and catabolism

[Genes]
nudC (L3Q70_06830): NAD+ diphosphatase [K03426; EC 3.6.1.22]
L3Q70_04910: catalase [K03781; EC 1.11.1.6]
